MetaCyc:TCA cycle variation V (plant) in Arabidopsis thaliana
Subsystem of Model Exported from COBRA Toolbox (emilpaulitz/PCM), a genome-scale metabolic model of Arabidopsis thaliana. It holds 4 reactions and 17 genes.

1. (S)-malate:NAD+ oxidoreductase (R00342), EC 1.1.1.37
   NAD+ + Malate <-> NADH + Oxaloacetate + H+, proton  (chloroplast)
   Genes: MDH or lcl_NC_003074.8_prot_NP_190336.1_6484

2. acetyl-CoA:oxaloacetate C-acetyltransferase (thioester-hydrolysing) (R00351), EC 2.3.3.1, 2.3.3.3, 2.3.3.5, 2.3.3.16
   H2O, water + [FA0705] CoA 2:0 [Acetyl coenzyme A] + Oxaloacetate -> CoA + H+, proton + Citrate  (chloroplast)
   Genes: lcl_NC_003071.7_prot_NP_001324514.1_6856 or lcl_NC_003071.7_prot_NP_001324515.1_6858 or lcl_NC_003071.7_prot_NP_566016.1_6859 or lcl_NC_003071.7_prot_NP_850415.1_6857 or lcl_NC_003074.8_prot_NP_001327512.1_8822 or lcl_NC_003074.8_prot_NP_001327513.1_8820 or lcl_NC_003074.8_prot_NP_191569.2_8821

3. citrate hydro-lyase (cis-aconitate-forming) (R01325), EC 4.2.1.3
   Citrate <-> H2O, water + cis-Aconitate  (chloroplast)
   Genes: ACO3 or lcl_NC_003071.7_prot_NP_178634.2_811 or lcl_NC_003075.7_prot_NP_001119125.1_6659 or lcl_NC_003075.7_prot_NP_195308.1_6658 or lcl_NC_003075.7_prot_NP_567763.2_4873

4. 2-oxoglutarate:NAD+ 2-oxidoreductase (CoA-succinylating); (R08549), EC 1.2.1.105
   NAD+ + CoA + alpha-Ketoglutarate, 2-Oxoglutarate -> NADH + CO2, carbon dioxide + H+, proton + Succinyl-CoA  (chloroplast)
   Genes: lcl_NC_003074.8_prot_NP_001078165.1_3167 or lcl_NC_003074.8_prot_NP_566562.1_3168 or lcl_NC_003075.7_prot_NP_567487.5_2651
   Note: Evidence and GPR from Uniprot or BRENDA

Genes: MDH, lcl_NC_003074.8_prot_NP_190336.1_6484, lcl_NC_003071.7_prot_NP_001324514.1_6856, lcl_NC_003071.7_prot_NP_001324515.1_6858, lcl_NC_003071.7_prot_NP_566016.1_6859, lcl_NC_003071.7_prot_NP_850415.1_6857, lcl_NC_003074.8_prot_NP_001327512.1_8822, lcl_NC_003074.8_prot_NP_001327513.1_8820, lcl_NC_003074.8_prot_NP_191569.2_8821, ACO3, lcl_NC_003071.7_prot_NP_178634.2_811, lcl_NC_003075.7_prot_NP_001119125.1_6659, lcl_NC_003075.7_prot_NP_195308.1_6658, lcl_NC_003075.7_prot_NP_567763.2_4873, lcl_NC_003074.8_prot_NP_001078165.1_3167, lcl_NC_003074.8_prot_NP_566562.1_3168, lcl_NC_003075.7_prot_NP_567487.5_2651